Drug metabolism - cytochrome P450 in Streptococcus gordonii
Subsystem of 1302.322 (emmamglass/ProbioticsAndWomensHealth), a genome-scale metabolic model of Streptococcus gordonii. It holds 4 reactions and 5 genes.
The model file names no subsystems; reactions are grouped by the subsystem or pathway that their identifiers have in BiGG, VMH, KEGG or MetaCyc, so a group may be only a fragment of its pathway.
The model names genes by KEGG entries, such as sjp:SJA_C1. These are probably homologs, not this organism's own genes.

reaction | equation | compartment | EC | gene rule | PMID
rxn11808_c: 4-Glutathionyl Cyclophosphamide Hydrolase | Aldophosphamide + GSH ⇌ 4-Glutathionyl cyclophosphamide + H2O | cytosol | 2.5.1.18 | sjp:SJA_C1-19860 or sar:SAR0971 | -
rxn11834_c: 2-phenyl-1,3-propanediol monocarbamate:NAD+ oxidoreductase | 2-Phenyl-1,3-propanediol monocarbamate + NAD ⇌ 3-Carbamoyl-2-phenylpropionaldehyde + NADH + H+ | cytosol | 1.1.1.1 | sgo:SGO_0565 or sgo:SGO_1774 or trb:HB776_18375 | -
rxn11838_c: 4-hydroxy-5-phenyltetrahydro-1,3-oxazin-2-one:NAD+ oxidoreductase | 4-Hydroxy-5-phenyltetrahydro-1,3-oxazin-2-one + NAD → 5-Phenyl-1,3-oxazinane-2,4-dione + NADH + H+ | cytosol | 1.1.1.1 | sgo:SGO_0565 or sgo:SGO_1774 or trb:HB776_18375 | -
rxn11809_c: alcophosphamide:NAD+ oxidoreductase | NADH + H+ + Aldophosphamide ⇌ Alcophosphamide + NAD | cytosol | 1.1.1.1 | sgo:SGO_0565 or sgo:SGO_1774 or trb:HB776_18375 | -